One subsystem of AGORA2 Streptococcus pneumoniae SP23 BS72, a genome-scale metabolic model of Streptococcus pneumoniae SP23 BS72, version 2.01: 8 reactions and 9 genes.

reaction | equation | compartment | EC | gene rule | PMID
L-alanine dehydrogenase | L-alanine + H2O + NAD+ -> H+ + NADH + Ammonium + Pyruvate | cytosol | 1.4.1.1 | 406563.4.603.peg or 406563.4.604.peg | -
Alanine Racemase | L-alanine <-> D-alanine | cytosol | 5.1.1.1 | 406563.4.1158.peg | -
D-alanine--D-alanine ligase (EC 6.3.2.4) | 2 D-alanine + ATP -> ADP + D-Alanyl-D-alanine + H+ + phosphate | cytosol | 6.3.2.4 | - | -
Argininosuccinate Lyase | N(omega)-(L-Arginino)succinate <-> L-arginine + Fumarate | cytosol | 4.3.2.1 | 406563.4.1737_25.peg or 406563.4.2110_25.peg | -
Argininosuccinate Synthase | L-aspartate + ATP + L-citrulline -> AMP + N(omega)-(L-Arginino)succinate + H+ + Diphosphate | cytosol | 6.3.4.5 | 406563.4.2211_23.peg | -
asparagine synthetase | L-aspartate + ATP + Ammonium -> AMP + L-asparagine + H+ + Diphosphate | cytosol | 6.3.1.1 | 406563.4.1584.peg | -
L-Asparagine Amidohydrolase / Cyanoamino Acid Metabolism / Nitrogen Metabolism Ec:3.5.1.1 Ec:3.5.1.38 | L-asparagine + H2O -> L-aspartate + Ammonium | cytosol | 3.5.1.38 | 406563.4.1611_15.peg | -
Aspartate Transaminase | 2-Oxoglutarate + L-aspartate <-> L-glutamate + Oxaloacetate | cytosol | 2.6.1.1 | 406563.4.1512.peg | -

Subsystem: Alanine and aspartate metabolism